Microbial metabolism in diverse environments - Fibrella sp. ES10-3-2-2 (part 1 of 2)
KEGG pathway fib01120
Organism: Fibrella sp. ES10-3-2-2 (Prokaryotes > Bacteria > Bacteroidota > Fibrella)
The steps and any description are KEGG's general ones. This genome's genes are matched to them by orthology.
Class: Pathway map

[Pentose phosphate pathway (Pentose phosphate cycle) (module M00004, complete in this genome)]
(1) beta-D-Glucose 6-phosphate <=> D-Glucono-1,5-lactone 6-phosphate. beta-D-Glucose 6-phosphate + NADP+ <=> D-Glucono-1,5-lactone 6-phosphate + NADPH + H+ (R02736, EC 1.1.1.363, 1.1.1.49). Catalysed by glucose-6-phosphate 1-dehydrogenase: A6C57_20855. Alternatively: beta-D-Glucose 6-phosphate + NAD+ <=> D-Glucono-1,5-lactone 6-phosphate + NADH + H+ (R10907, EC 1.1.1.363). Catalysed by glucose-6-phosphate 1-dehydrogenase: A6C57_20855.
(2) D-Glucono-1,5-lactone 6-phosphate <=> 6-Phospho-D-gluconate. D-Glucono-1,5-lactone 6-phosphate + H2O <=> 6-Phospho-D-gluconate (R02035, EC 3.1.1.31). Catalysed by 6-phosphogluconolactonase: A6C57_20850; 6-phosphogluconolactonase: A6C57_04560.
(3) 6-Phospho-D-gluconate <=> D-Ribulose 5-phosphate. 6-Phospho-D-gluconate + NADP+ <=> D-Ribulose 5-phosphate + CO2 + NADPH + H+ (R01528, EC 1.1.1.44). Catalysed by 6-phosphogluconate dehydrogenase: A6C57_20350. Alternatively: 6-Phospho-D-gluconate + NAD+ <=> D-Ribulose 5-phosphate + CO2 + NADH + H+ (R10221, EC 1.1.1.343). Catalysed by 6-phosphogluconate dehydrogenase: A6C57_20350.
(4) D-Ribulose 5-phosphate <=> D-Xylulose 5-phosphate (R01529, EC 5.1.3.1). Catalysed by ribulose-phosphate 3-epimerase: A6C57_20020.
(5) From the product of step 3: D-Ribulose 5-phosphate <=> D-Ribose 5-phosphate. D-Ribose 5-phosphate <=> D-Ribulose 5-phosphate (R01056, EC 5.3.1.6). Catalysed by ribose 5-phosphate isomerase B: A6C57_07415.
(6) D-Ribose 5-phosphate + D-Xylulose 5-phosphate <=> Sedoheptulose 7-phosphate + D-Glyceraldehyde 3-phosphate. Sedoheptulose 7-phosphate + D-Glyceraldehyde 3-phosphate <=> D-Ribose 5-phosphate + D-Xylulose 5-phosphate (R01641, EC 2.2.1.1). Catalysed by transketolase: A6C57_02395, A6C57_02410.
(7) Sedoheptulose 7-phosphate + D-Glyceraldehyde 3-phosphate <=> D-Erythrose 4-phosphate + D-Fructose 6-phosphate (R08575, EC 2.2.1.2). Catalysed by transaldolase: A6C57_20920.
(8) D-Erythrose 4-phosphate + D-Xylulose 5-phosphate <=> D-Fructose 6-phosphate + D-Glyceraldehyde 3-phosphate. D-Fructose 6-phosphate + D-Glyceraldehyde 3-phosphate <=> D-Erythrose 4-phosphate + D-Xylulose 5-phosphate (R01067, EC 2.2.1.1). Catalysed by transketolase: A6C57_02395, A6C57_02410.
(9) D-Fructose 6-phosphate <=> alpha-D-Glucose 6-phosphate. alpha-D-Glucose 6-phosphate <=> D-Fructose 6-phosphate (R13199, EC 5.3.1.9). Catalysed by glucose-6-phosphate isomerase: pgi (A6C57_16520).
(10) alpha-D-Glucose 6-phosphate <=> beta-D-Glucose 6-phosphate (R02739, EC 5.3.1.9). Catalysed by glucose-6-phosphate isomerase: pgi.

[Galacturonate degradation, bacteria, galacturonate => pyruvate + glyceraldehyde-3P (module M00631, complete in this genome)]
(1) D-Galacturonate <=> D-Tagaturonate (R01983, EC 5.3.1.12). Catalysed by glucuronate isomerase: A6C57_16835, A6C57_17315.
(2) D-Tagaturonate <=> D-Altronate. D-Altronate + NAD+ <=> D-Tagaturonate + NADH + H+ (R02555, EC 1.1.1.58). Catalysed by tagaturonate reductase: A6C57_17305, A6C57_25040.
(3) D-Altronate <=> 2-Dehydro-3-deoxy-D-gluconate. D-Altronate <=> 2-Dehydro-3-deoxy-D-gluconate + H2O (R01540, EC 4.2.1.7). Catalysed by altronate hydrolase: A6C57_14355, A6C57_17310.
(4) 2-Dehydro-3-deoxy-D-gluconate <=> 2-Dehydro-3-deoxy-6-phospho-D-gluconate. ATP + 2-Dehydro-3-deoxy-D-gluconate <=> ADP + 2-Dehydro-3-deoxy-6-phospho-D-gluconate (R01541, EC 2.7.1.45). Catalysed by 2-dehydro-3-deoxygluconokinase: A6C57_14040.
(5) 2-Dehydro-3-deoxy-6-phospho-D-gluconate <=> Pyruvate + D-Glyceraldehyde 3-phosphate. 2-Dehydro-3-deoxy-6-phospho-D-gluconate <=> D-Glyceraldehyde 3-phosphate + Pyruvate (R05605, EC 4.1.2.14). Catalysed by 2-dehydro-3-deoxyphosphogluconate aldolase / (4S)-4-hydroxy-2-oxoglutarate aldolase: A6C57_14035.

[Reductive pentose phosphate cycle (Calvin cycle) (module M00165, partly present)]
(1) CO2 + D-Ribulose 1,5-bisphosphate <=> 3-Phospho-D-glycerate. Reaction R00024. No gene is listed for this step.
(2) 3-Phospho-D-glycerate <=> 3-Phospho-D-glyceroyl phosphate. ATP + 3-Phospho-D-glycerate <=> ADP + 3-Phospho-D-glyceroyl phosphate (R01512, EC 2.7.2.3). Catalysed by phosphoglycerate kinase: pgk (A6C57_03080).
(3) 3-Phospho-D-glyceroyl phosphate <=> D-Glyceraldehyde 3-phosphate. D-Glyceraldehyde 3-phosphate + Orthophosphate + NAD+ <=> 3-Phospho-D-glyceroyl phosphate + NADH + H+ (R01061, EC 1.2.1.12). Catalysed by glyceraldehyde 3-phosphate dehydrogenase (phosphorylating): A6C57_19965.
(4) D-Glyceraldehyde 3-phosphate <=> Glycerone phosphate (R01015, EC 5.3.1.1). Catalysed by triosephosphate isomerase (TIM): A6C57_04275.
(5) D-Glyceraldehyde 3-phosphate + Glycerone phosphate <=> D-Fructose 1,6-bisphosphate. D-Fructose 1,6-bisphosphate <=> Glycerone phosphate + D-Glyceraldehyde 3-phosphate (R01068, EC 4.1.2.13). Catalysed by fructose-bisphosphate aldolase, class II: A6C57_19215.
(6) D-Fructose 1,6-bisphosphate <=> D-Fructose 6-phosphate. D-Fructose 1,6-bisphosphate + H2O <=> D-Fructose 6-phosphate + Orthophosphate (R00762, EC 3.1.3.11). Catalysed by fructose-1,6-bisphosphatase I: A6C57_06470, A6C57_21625.
(7) D-Fructose 6-phosphate + D-Glyceraldehyde 3-phosphate <=> D-Erythrose 4-phosphate + D-Xylulose 5-phosphate. Reaction R01067 (A6C57_02395, A6C57_02410), as in step 8 of module M00004.
(8) D-Erythrose 4-phosphate + Glycerone phosphate <=> Sedoheptulose 1,7-bisphosphate. Sedoheptulose 1,7-bisphosphate <=> Glycerone phosphate + D-Erythrose 4-phosphate (R01829, EC 4.1.2.13). Catalysed by fructose-bisphosphate aldolase, class II: A6C57_19215.
(9) From the product of step 7: D-Erythrose 4-phosphate + D-Fructose 6-phosphate <=> Sedoheptulose 7-phosphate + D-Glyceraldehyde 3-phosphate. Reaction R08575 (A6C57_20920), as in step 7 of module M00004.
(10) From the product of step 8: Sedoheptulose 1,7-bisphosphate <=> Sedoheptulose 7-phosphate. Reaction R01845. No gene is listed for this step.
(11) Sedoheptulose 7-phosphate + D-Glyceraldehyde 3-phosphate <=> D-Ribose 5-phosphate + D-Xylulose 5-phosphate. Reaction R01641 (A6C57_02395, A6C57_02410), as in step 6 of module M00004.
(12) D-Ribose 5-phosphate <=> D-Ribulose 5-phosphate. Reaction R01056 (A6C57_07415), as in step 5 of module M00004.
(13) From the product of step 11: D-Xylulose 5-phosphate <=> D-Ribulose 5-phosphate. Reaction R01529 (A6C57_20020), as in step 4 of module M00004.
(14) D-Ribulose 5-phosphate <=> D-Ribulose 1,5-bisphosphate. Reaction R01523. No gene is listed for this step.

[Reductive citrate cycle (Arnon-Buchanan cycle) (module M00173, partly present)]
(1) Acetyl-CoA <=> Pyruvate. Reaction R01196 or R10866. No gene is listed for this step.
(2) Pyruvate <=> Phosphoenolpyruvate. Reaction R00199 or R00206. No gene is listed for this step.
(3) Phosphoenolpyruvate <=> Oxaloacetate. Reaction R00345. No gene is listed for this step.
Alternative to steps 2-3: Pyruvate <=> Oxaloacetate. ATP + Pyruvate + HCO3- <=> ADP + Orthophosphate + Oxaloacetate (R00344, EC 6.4.1.1). Catalysed by pyruvate carboxylase: A6C57_21160.
(4) Oxaloacetate <=> (S)-Malate. (S)-Malate + NAD+ <=> Oxaloacetate + NADH + H+ (R00342, EC 1.1.1.37). Catalysed by malate dehydrogenase: A6C57_03070.
(5) (S)-Malate <=> Fumarate. (S)-Malate <=> Fumarate + H2O (R01082, EC 4.2.1.2). Catalysed by fumarate hydratase, class II: fumC (A6C57_20830).
(6) Fumarate <=> Succinate. Quinone + Succinate <=> Hydroquinone + Fumarate (R02164, EC 1.3.5.1). Catalysed by succinate dehydrogenase flavoprotein subunit: sdhA (A6C57_07160); succinate dehydrogenase iron-sulfur subunit: A6C57_07165; succinate dehydrogenase cytochrome b subunit: A6C57_07155.
(7) Succinate <=> Succinyl-CoA. ATP + Succinate + CoA <=> ADP + Orthophosphate + Succinyl-CoA (R00405, EC 6.2.1.5). Catalysed by succinyl-CoA synthetase alpha subunit: A6C57_16310; succinyl-CoA synthetase beta subunit: sucC (A6C57_15565).
(8) Succinyl-CoA <=> 2-Oxoglutarate. Reaction R01197. No gene is listed for this step.
(9) 2-Oxoglutarate <=> Isocitrate. Isocitrate + NADP+ <=> 2-Oxoglutarate + CO2 + NADPH + H+ (R00267, EC 1.1.1.42). Catalysed by isocitrate dehydrogenase: A6C57_00770.
(10) Isocitrate <=> cis-Aconitate. Isocitrate <=> cis-Aconitate + H2O (R01900, EC 4.2.1.3). Catalysed by aconitate hydratase A / 2-methylisocitrate dehydratase: A6C57_18405.
(11) cis-Aconitate <=> Citrate. Citrate <=> cis-Aconitate + H2O (R01325, EC 4.2.1.3). Catalysed by aconitate hydratase A / 2-methylisocitrate dehydratase: A6C57_18405.
(12) Citrate <=> (3S)-Citryl-CoA. Reaction R01322. No gene is listed for this step.
(13) (3S)-Citryl-CoA <=> Oxaloacetate + Acetyl-CoA. Reaction R00354. No gene is listed for this step.

[Methylcitrate cycle (module M00982, partly present)]
(1) Oxaloacetate + Propanoyl-CoA <=> 2-Methylcitrate. Reaction R00931. No gene is listed for this step.
(2) 2-Methylcitrate <=> 2-Methyl-trans-aconitate. Reaction R11263. No gene is listed for this step.
(3) 2-Methyl-trans-aconitate <=> (Z)-But-2-ene-1,2,3-tricarboxylate. Reaction R11264. No gene is listed for this step.
(4) (Z)-But-2-ene-1,2,3-tricarboxylate <=> (2S,3R)-3-Hydroxybutane-1,2,3-tricarboxylate. (2S,3R)-3-Hydroxybutane-1,2,3-tricarboxylate <=> (Z)-But-2-ene-1,2,3-tricarboxylate + H2O (R04425, EC 4.2.1.99). Catalysed by aconitate hydratase A / 2-methylisocitrate dehydratase: A6C57_18405.
(5) (2S,3R)-3-Hydroxybutane-1,2,3-tricarboxylate <=> Succinate. Reaction R00409. No gene is listed for this step.
(6) Succinate <=> Fumarate. Reaction R02164 (sdhA, A6C57_07165, A6C57_07155), as in step 6 of module M00173.
(7) Fumarate <=> (S)-Malate. Reaction R01082 (fumC), as in step 5 of module M00173.
(8) (S)-Malate <=> Oxaloacetate. Reaction R00342 (A6C57_03070), as in step 4 of module M00173. Alternatively: (S)-Malate + Quinone <=> Oxaloacetate + Hydroquinone (R00361, EC 1.1.5.4). Catalysed by malate dehydrogenase (quinone): A6C57_16890.

[Coenzyme M biosynthesis (module M00358, partly present)]
(1) Phosphoenolpyruvate <=> (2R)-O-Phospho-3-sulfolactate. (2R)-O-Phospho-3-sulfolactate <=> Sulfite + Phosphoenolpyruvate (R07476, EC 4.4.1.19). Catalysed by phosphosulfolactate synthase: A6C57_14855.
(2) (2R)-O-Phospho-3-sulfolactate <=> (2R)-3-Sulfolactate. (2R)-O-Phospho-3-sulfolactate + H2O <=> (2R)-3-Sulfolactate + Orthophosphate (R05789, EC 3.1.3.71). Catalysed by 2-phosphosulfolactate phosphatase: A6C57_11720.
(3) (2R)-3-Sulfolactate <=> 3-Sulfopyruvate. (2R)-3-Sulfolactate + NAD+ <=> 3-Sulfopyruvate + NADH + H+ (R07136, EC 1.1.1.37). Catalysed by malate dehydrogenase: A6C57_03070.
(4) 3-Sulfopyruvate <=> Sulfoacetaldehyde. Reaction R05774. No gene is listed for this step.
(5) Sulfoacetaldehyde <=> Coenzyme M. Reaction R09153. No gene is listed for this step.

[Assimilatory sulfate reduction, sulfate => H2S (module M00176, partly present)]
(1) Sulfate <=> Adenylyl sulfate. ATP + Sulfate <=> Diphosphate + Adenylyl sulfate (R00529, EC 2.7.7.4). Catalysed by sulfate adenylyltransferase subunit 1: A6C57_18795; sulfate adenylyltransferase subunit 2: A6C57_18800.
(2) Adenylyl sulfate <=> 3'-Phosphoadenylyl sulfate. Reaction R00509. No gene is listed for this step.
(3) 3'-Phosphoadenylyl sulfate <=> Sulfite. Thioredoxin + 3'-Phosphoadenylyl sulfate <=> Thioredoxin disulfide + Sulfite + Adenosine 3',5'-bisphosphate (R02021, EC 1.8.4.8). Catalysed by phosphoadenosine phosphosulfate reductase: A6C57_18805.
(4) Sulfite <=> Hydrogen sulfide. Hydrogen sulfide + 6 Oxidized ferredoxin + 3 H2O <=> Sulfite + 6 Reduced ferredoxin + 6 H+ (R00859, EC 1.8.7.1). Catalysed by sulfite reductase (ferredoxin): A6C57_18770.

[Assimilatory nitrate reduction, nitrate => ammonia (module M00531, partly present)]
(1) Nitrate <=> Nitrite. Nitrite + H2O + 2 Oxidized ferredoxin <=> Nitrate + 2 Reduced ferredoxin (R00791, EC 1.7.7.2). Catalysed by ferredoxin-nitrate reductase: A6C57_18475.
(2) Nitrite <=> Ammonia. Ammonia + 3 NAD+ + 2 H2O <=> Nitrite + 3 NADH + 3 H+ (R00787, EC 1.7.1.15). Catalysed by nitrite reductase (NADH) large subunit: A6C57_18490; nitrite reductase (NADH) small subunit: A6C57_18495.

[Further reactions]
Acetyl-CoA <=> Malonyl-CoA. ATP + Acetyl-CoA + HCO3- <=> ADP + Orthophosphate + Malonyl-CoA (R00742, EC 6.4.1.2). Catalysed by acetyl-CoA carboxylase, biotin carboxylase subunit: A6C57_14895; acetyl-CoA carboxylase carboxyl transferase subunit alpha: A6C57_01655; acetyl-CoA carboxylase carboxyl transferase subunit beta: A6C57_06585; acetyl-CoA carboxylase biotin carboxyl carrier protein: A6C57_14890.
3-Hydroxypropionyl-CoA <=> Propenoyl-CoA. 3-Hydroxypropionyl-CoA <=> Propenoyl-CoA + H2O (R03045, EC 4.2.1.17). Catalysed by 3-hydroxyacyl-CoA dehydrogenase / enoyl-CoA hydratase / 3-hydroxybutyryl-CoA epimerase: A6C57_06340.
Propanoyl-CoA <=> (S)-Methylmalonyl-CoA. ATP + Propanoyl-CoA + HCO3- <=> ADP + Orthophosphate + (S)-Methylmalonyl-CoA (R01859, EC 6.4.1.3). Catalysed by propionyl-CoA carboxylase beta subunit: A6C57_15680.
(S)-Methylmalonyl-CoA <=> (R)-Methylmalonyl-CoA. (R)-Methylmalonyl-CoA <=> (S)-Methylmalonyl-CoA (R02765, EC 5.1.99.1). Catalysed by methylmalonyl-CoA/ethylmalonyl-CoA epimerase: A6C57_02505.
(R)-Methylmalonyl-CoA <=> Succinyl-CoA (R00833, EC 5.4.99.2). Catalysed by methylmalonyl-CoA mutase: A6C57_14975, A6C57_14980.
Crotonoyl-CoA <=> (S)-3-Hydroxybutanoyl-CoA. (S)-3-Hydroxybutanoyl-CoA <=> Crotonoyl-CoA + H2O (R03026, EC 4.2.1.17). Catalysed by 3-hydroxyacyl-CoA dehydrogenase / enoyl-CoA hydratase / 3-hydroxybutyryl-CoA epimerase: A6C57_06340.
(S)-3-Hydroxybutanoyl-CoA <=> Acetoacetyl-CoA. (S)-3-Hydroxybutanoyl-CoA + NAD+ <=> Acetoacetyl-CoA + NADH + H+ (R01975, EC 1.1.1.35). Catalysed by 3-hydroxyacyl-CoA dehydrogenase / enoyl-CoA hydratase / 3-hydroxybutyryl-CoA epimerase: A6C57_06340; 3-hydroxyacyl-CoA dehydrogenase: A6C57_07900.
Acetoacetyl-CoA <=> Acetyl-CoA. 2 Acetyl-CoA <=> CoA + Acetoacetyl-CoA (R00238, EC 2.3.1.16, 2.3.1.9). Catalysed by acetyl-CoA C-acetyltransferase: A6C57_06345, A6C57_22905; acetyl-CoA acyltransferase: A6C57_08980.
Catechol <=> 2-Hydroxymuconate semialdehyde. Catechol + Oxygen <=> 2-Hydroxymuconate semialdehyde (R00816, EC 1.13.11.2). Catalysed by catechol 2,3-dioxygenase: A6C57_11590.
4-Methylcatechol <=> 2-Hydroxy-5-methyl-cis,cis-muconic semialdehyde. 4-Methylcatechol + Oxygen <=> 2-Hydroxy-5-methyl-cis,cis-muconic semialdehyde (R05295, EC 1.13.11.2). Catalysed by catechol 2,3-dioxygenase: A6C57_11590.
(2S)-Ethylmalonyl-CoA <=> (2R)-Ethylmalonyl-CoA (R09979, EC 5.1.99.1). Catalysed by methylmalonyl-CoA/ethylmalonyl-CoA epimerase: A6C57_02505.
Oxaloacetate + Acetyl-CoA <=> Citrate. Citrate + CoA <=> Acetyl-CoA + H2O + Oxaloacetate (R00351, EC 2.3.3.1). Catalysed by citrate synthase: gltA (A6C57_11760).
Isocitrate <=> Oxalosuccinate. Isocitrate + NADP+ <=> Oxalosuccinate + NADPH + H+ (R01899, EC 1.1.1.42). Catalysed by isocitrate dehydrogenase: A6C57_00770.
Oxalosuccinate <=> 2-Oxoglutarate. Oxalosuccinate <=> 2-Oxoglutarate + CO2 (R00268, EC 1.1.1.42). Catalysed by isocitrate dehydrogenase: A6C57_00770.
2-Oxoglutarate <=> L-Glutamate. L-Glutamate + NADP+ + H2O <=> 2-Oxoglutarate + Ammonia + NADPH + H+ (R00248, EC 1.4.1.13). Catalysed by glutamate synthase (NADPH) large chain: A6C57_20080; glutamate synthase (NADPH) small chain: gltD (A6C57_20075).
(S)-2-Hydroxyglutarate <=> 2-Oxoglutarate. (S)-2-Hydroxyglutarate + Quinone <=> 2-Oxoglutarate + Hydroquinone (R12217, EC 1.1.5.13). Catalysed by (S)-2-hydroxyglutarate dehydrogenase: A6C57_08400.
Glutaryl-CoA <=> Crotonoyl-CoA. Glutaryl-CoA + Electron-transferring flavoprotein <=> Crotonoyl-CoA + Reduced electron-transferring flavoprotein + CO2 (R02488, EC 1.3.8.6). Catalysed by glutaryl-CoA dehydrogenase: A6C57_24160.
L-2-Aminoadipate 6-semialdehyde <=> L-2-Aminoadipate (R13037). Catalysed by L-aminoadipate-semialdehyde dehydrogenase: A6C57_22845.
Glycine <=> L-Serine. 5,10-Methylenetetrahydrofolate + Glycine + H2O <=> Tetrahydrofolate + L-Serine (R00945, EC 2.1.2.1). Catalysed by glycine hydroxymethyltransferase: glyA (A6C57_04410).
D-Glycerate <=> 2-Phospho-D-glycerate. D-Glycerate + ATP <=> 2-Phospho-D-glycerate + ADP (R08572, EC 2.7.1.165). Catalysed by glycerate 2-kinase: A6C57_16280.
2-Phospho-D-glycerate <=> Phosphoenolpyruvate. 2-Phospho-D-glycerate <=> Phosphoenolpyruvate + H2O (R00658, EC 4.2.1.11). Catalysed by enolase 1/2/3: eno (A6C57_13855).
Phenylacetyl-CoA <=> 2-(1,2-Epoxy-1,2-dihydrophenyl)acetyl-CoA. Phenylacetyl-CoA + Oxygen + NADPH + H+ <=> 2-(1,2-Epoxy-1,2-dihydrophenyl)acetyl-CoA + H2O + NADP+ (R09838, EC 1.14.13.149). Catalysed by ring-1,2-phenylacetyl-CoA epoxidase subunit PaaE: A6C57_07645, A6C57_11900.
2-(1,2-Epoxy-1,2-dihydrophenyl)acetyl-CoA <=> 2-Oxepin-2(3H)-ylideneacetyl-CoA (R09837, EC 5.3.3.18). Catalysed by 2-(1,2-epoxy-1,2-dihydrophenyl)acetyl-CoA isomerase: A6C57_15860.
3-Oxo-5,6-dehydrosuberyl-CoA <=> 5-Carboxy-2-pentenoyl-CoA. 3-Oxo-5,6-dehydrosuberyl-CoA + CoA <=> 5-Carboxy-2-pentenoyl-CoA + Acetyl-CoA (R09839, EC 2.3.1.223). Catalysed by 2-(1,2-epoxy-1,2-dihydrophenyl)acetyl-CoA isomerase: A6C57_15860.
5-Carboxy-2-pentenoyl-CoA <=> (3S)-3-Hydroxyadipyl-CoA. 5-Carboxy-2-pentenoyl-CoA + H2O <=> (3S)-3-Hydroxyadipyl-CoA (R06942, EC 4.2.1.17). Catalysed by 3-hydroxyacyl-CoA dehydrogenase / enoyl-CoA hydratase / 3-hydroxybutyryl-CoA epimerase: A6C57_06340.
(3S)-3-Hydroxyadipyl-CoA <=> 3-Oxoadipyl-CoA. (3S)-3-Hydroxyadipyl-CoA + NAD+ <=> 3-Oxoadipyl-CoA + NADH + H+ (R06941, EC 1.1.1.35). Catalysed by 3-hydroxyacyl-CoA dehydrogenase / enoyl-CoA hydratase / 3-hydroxybutyryl-CoA epimerase: A6C57_06340.
3-Oxoadipyl-CoA <=> Succinyl-CoA. Succinyl-CoA + Acetyl-CoA <=> CoA + 3-Oxoadipyl-CoA (R00829, EC 2.3.1.16). Catalysed by acetyl-CoA acyltransferase: A6C57_08980.
10-Formyltetrahydrofolate <=> 5,10-Methenyltetrahydrofolate. 5,10-Methenyltetrahydrofolate + H2O <=> 10-Formyltetrahydrofolate + H+ (R01655, EC 3.5.4.9). Catalysed by methylenetetrahydrofolate dehydrogenase (NADP+) / methenyltetrahydrofolate cyclohydrolase: A6C57_03330.
5,10-Methenyltetrahydrofolate <=> 5,10-Methylenetetrahydrofolate. 5,10-Methylenetetrahydrofolate + NADP+ <=> 5,10-Methenyltetrahydrofolate + NADPH (R01220, EC 1.5.1.5). Catalysed by methylenetetrahydrofolate dehydrogenase (NADP+) / methenyltetrahydrofolate cyclohydrolase: A6C57_03330.
5,10-Methylenetetrahydrofolate <=> 5-Methyltetrahydrofolate. 5-Methyltetrahydrofolate + NAD+ <=> 5,10-Methylenetetrahydrofolate + NADH + H+ (R07168, EC 1.5.1.54). Catalysed by methylenetetrahydrofolate reductase (NADH): A6C57_18380.
L-Aspartate <=> 4-Phospho-L-aspartate. ATP + L-Aspartate <=> ADP + 4-Phospho-L-aspartate (R00480, EC 2.7.2.4). Catalysed by aspartate kinase: A6C57_08635, A6C57_12270; bifunctional aspartokinase / homoserine dehydrogenase 1: A6C57_12360.
4-Phospho-L-aspartate <=> L-Aspartate 4-semialdehyde. L-Aspartate 4-semialdehyde + Orthophosphate + NADP+ <=> 4-Phospho-L-aspartate + NADPH + H+ (R02291, EC 1.2.1.11). Catalysed by aspartate-semialdehyde dehydrogenase: A6C57_08975.
L-Ribulose 5-phosphate <=> D-Xylulose 5-phosphate (R05850, EC 5.1.3.4). Catalysed by L-ribulose-5-phosphate 4-epimerase: araD (A6C57_01730).
D-Fructose 6-phosphate <=> D-Fructose 1,6-bisphosphate. ATP + D-Fructose 6-phosphate <=> ADP + D-Fructose 1,6-bisphosphate (R00756, EC 2.7.1.11). Catalysed by 6-phosphofructokinase 1: A6C57_00700; 6-phosphofructokinase 2: A6C57_05450.
Oxaloacetate <=> Phosphoenolpyruvate. ATP + Oxaloacetate <=> ADP + Phosphoenolpyruvate + CO2 (R00341, EC 4.1.1.49). Catalysed by phosphoenolpyruvate carboxykinase (ATP): A6C57_06475.
(S)-Malate <=> Pyruvate + CO2. (S)-Malate + NADP+ <=> Pyruvate + CO2 + NADPH + H+ (R00216, EC 1.1.1.40). Catalysed by malate dehydrogenase (oxaloacetate-decarboxylating)(NADP+): A6C57_17135, A6C57_24865.
2-Oxo-2,3-dihydrofuran-5-acetate <=> 3-Oxoadipate. 2-Oxo-2,3-dihydrofuran-5-acetate + H2O <=> 3-Oxoadipate (R02991, EC 3.1.1.24). Catalysed by 3-oxoadipate enol-lactonase: A6C57_02335.
Thiosulfate <=> Sulfate. Thiosulfate + 5 H2O + 8 Ferricytochrome c <=> 2 Sulfate + 8 Ferrocytochrome c + 10 H+ (R10151). Catalysed by sulfane dehydrogenase subunit SoxC: A6C57_13695; S-disulfanyl-L-cysteine oxidoreductase SoxD: A6C57_13700.
Acetaldehyde <=> Acetate. Acetaldehyde + NAD+ + H2O <=> Acetate + NADH + H+ (R00710, EC 1.2.1.3). Catalysed by aldehyde dehydrogenase (NAD+): A6C57_21165.
Acetaldehyde <=> Acetate. Acetaldehyde + NADP+ + H2O <=> Acetate + NADPH + H+ (R00711, EC 1.2.1.-). Catalysed by aldehyde dehydrogenase: A6C57_12230.
Fumarate + Acetoacetate <=> 4-Fumarylacetoacetate. Acetoacetate + Fumarate <=> 4-Fumarylacetoacetate + H2O (R01364, EC 3.7.1.2). Catalysed by fumarylacetoacetase: A6C57_03505.
Pyruvate <=> Phosphoenolpyruvate. ATP + Pyruvate <=> ADP + Phosphoenolpyruvate (R00200, EC 2.7.1.40). Catalysed by pyruvate kinase: A6C57_02080.
Pyruvate <=> Acetyl-CoA. Pyruvate + CoA + NAD+ <=> Acetyl-CoA + CO2 + NADH + H+ (R00209, EC 1.2.1.104). Catalysed by pyruvate dehydrogenase E1 component subunit alpha: A6C57_12255; pyruvate dehydrogenase E1 component subunit beta: A6C57_14725; dihydrolipoyl dehydrogenase: A6C57_03950, A6C57_04155; pyruvate dehydrogenase E2 component (dihydrolipoyllysine-residue acetyltransferase): A6C57_01555.
Succinate semialdehyde <=> Succinate. Succinate semialdehyde + NAD+ + H2O <=> Succinate + NADH + H+ (R00713, EC 1.2.1.16, 1.2.1.24). Catalysed by succinate-semialdehyde dehydrogenase: A6C57_14685.
Succinate semialdehyde <=> Succinate. Succinate semialdehyde + NADP+ + H2O <=> Succinate + NADPH + H+ (R00714, EC 1.2.1.16). Catalysed by succinate-semialdehyde dehydrogenase: A6C57_14685.
